AGORA2 Clostridium glycolicum ATCC 14880: Pentose phosphate pathway
Organism: Clostridium glycolicum ATCC 14880
15 reactions and 24 genes.

1. Deoxyribokinase (DRBK), EC 2.7.1.15
   ATP + 2-deoxy-D-ribose → 2-deoxy-D-ribose 5-phosphate(2-) + ADP + H+  (cytosol)
   Genes: g.207085.CDS.2240

2. 2-Deoxy-D-ribose-5-phosphate acetaldehyde-lyase (DRPAr), EC 4.1.2.4
   2-deoxy-D-ribose 5-phosphate(2-) ⇌ Acetaldehyde + Glyceraldehyde 3-phosphate  (cytosol)
   Genes: g.207085.CDS.894 or g.207085.CDS.611

3. Transaldolase (TALA), EC 2.2.1.2
   Glyceraldehyde 3-phosphate + Sedoheptulose 7-phosphate ⇌ D-Erythrose 4-phosphate + D-Fructose 6-phosphate  (cytosol)
   Genes: 1121315.3.2575_41.peg or 1121315.3.350_41.peg or 1121315.3.445_41.peg

4. Sedoheptulose 1,7-bisphosphate D-glyceraldehyde-3-phosphate-lyase (FBA3), EC 4.1.2.13
   Sedoheptulose 1,7-bisphosphate ⇌ Dihydroxyacetone phosphate + D-Erythrose 4-phosphate  (cytosol)
   Genes: g.207085.CDS.3800 or g.207085.CDS.218

5. Transketolase (TKT2), EC 2.2.1.1
   D-Erythrose 4-phosphate + D-xylulose 5-phosphate(2-) ⇌ D-Fructose 6-phosphate + Glyceraldehyde 3-phosphate  (cytosol)
   Genes: 1121315.3.1675_43.peg or 1121315.3.1676_44.peg or 1121315.3.443_44.peg or 1121315.3.444_43.peg

6. Transketolase (TKT1), EC 2.2.1.1
   alpha-D-Ribose 5-phosphate + D-xylulose 5-phosphate(2-) ⇌ Glyceraldehyde 3-phosphate + Sedoheptulose 7-phosphate  (cytosol)
   Genes: 1121315.3.1675_43.peg or 1121315.3.1676_44.peg or 1121315.3.443_44.peg or 1121315.3.444_43.peg

7. ATPSedoheptulose 7-phosphate 1-phosphotransferase (PFK_3), EC 2.7.1.11
   ATP + Sedoheptulose 7-phosphate → ADP + H+ + Sedoheptulose 1,7-bisphosphate  (cytosol)
   Genes: g.207085.CDS.3196 or (g.207085.CDS.924 or g.207085.CDS.387)

8. 2-Deoxy-D-Ribose 1-Phosphate 1, 5-Phosphomutase Ec:5.4.2.7 (r0570)
   2-Deoxy-D-ribose 1-phosphate ⇌ 2-deoxy-D-ribose 5-phosphate(2-)  (cytosol)
   Genes: (g.207085.CDS.252 or g.207085.CDS.1985) or g.207085.CDS.1775

9. Phosphopentomutase (PPM), EC 5.4.2.-, 5.4.2.2, 5.4.2.7
   alpha-D-Ribose 1-phosphate ⇌ alpha-D-Ribose 5-phosphate  (cytosol)
   Genes: (g.207085.CDS.1985 or g.207085.CDS.252) or g.207085.CDS.1775

10. Phosphoribosylpyrophosphate Synthetase (PRPPS), EC 2.7.6.1
   ATP + alpha-D-Ribose 5-phosphate ⇌ AMP + H+ + 5-Phospho-alpha-D-ribose 1-diphosphate  (cytosol)
   Genes: g.207085.CDS.3493

11. Ribose-5-Phosphate Isomerase (RPI), EC 5.3.1.6
   alpha-D-Ribose 5-phosphate ⇌ D-ribulose 5-phosphate(2-)  (cytosol)
   Genes: 1121315.3.1692_40.peg or 1121315.3.3654_39.peg

12. Ribulose 5-Phosphate 3-Epimerase (RPE), EC 5.1.3.1
   D-ribulose 5-phosphate(2-) ⇌ D-xylulose 5-phosphate(2-)  (cytosol)
   Genes: g.207085.CDS.2372

13. Ribokinase (RBK), EC 2.7.1.15
   ATP + D-ribose → ADP + H+ + alpha-D-Ribose 5-phosphate  (cytosol)
   Genes: g.207085.CDS.2240

14. D-Ribulokinase (RBK_D), EC 2.7.1.47
   ATP + D-ribulose → ADP + H+ + D-ribulose 5-phosphate(2-)  (cytosol)
   Genes: g.207085.CDS.1354

15. Xylulokinase (XYLK), EC 2.7.1.17
   ATP + D-xylulose → ADP + H+ + D-xylulose 5-phosphate(2-)  (cytosol)
   Genes: g.207085.CDS.2400

Genes: g.207085.CDS.2240, g.207085.CDS.894, g.207085.CDS.611, g.207085.CDS.3800, g.207085.CDS.218, g.207085.CDS.3196, g.207085.CDS.924, g.207085.CDS.387, g.207085.CDS.1985, g.207085.CDS.252, g.207085.CDS.1775, g.207085.CDS.3493, g.207085.CDS.1354, g.207085.CDS.2372, 1121315.3.1692_40.peg, 1121315.3.3654_39.peg, 1121315.3.2575_41.peg, 1121315.3.350_41.peg, 1121315.3.445_41.peg, 1121315.3.1675_43.peg, 1121315.3.1676_44.peg, 1121315.3.443_44.peg, 1121315.3.444_43.peg, g.207085.CDS.2400